Transport, Inner Membrane in an organism or community that the file does not name (part 2 of 2)
Subsystem of GCF_001423055 (apachecolab/GEM-Generation-Pipeline), a genome-scale metabolic model of an organism or community that the file does not name. It holds 155 reactions and 111 genes.
The model file names no subsystems; reactions are grouped by the subsystem or pathway that their identifiers have in BiGG, VMH, KEGG or MetaCyc, so a group may be only a fragment of its pathway.

- ATP [cytosol] + H2O [cytosol] + 1,2-ditetradec-7-enoyl-sn-glycerol 3-phosphate [cytosol] -> ADP [cytosol] + H+ [cytosol] + 1,2-ditetradec-7-enoyl-sn-glycerol 3-phosphate [periplasm] + Phosphate [cytosol]. Phosphatidate transport via ABC system (n-C14:1, periplasm), encoded by WP_055784932.1 or WP_230673125.1. MetaNetX MNXR102306.
- ATP [cytosol] + H2O [cytosol] + 1,2-dihexadecanoyl-sn-glycerol 3-phosphate [cytosol] -> ADP [cytosol] + H+ [cytosol] + 1,2-dihexadecanoyl-sn-glycerol 3-phosphate [periplasm] + Phosphate [cytosol]. Phosphatidate transport via ABC system (n-C16:0, periplasm), encoded by WP_055784932.1 or WP_055786152.1 or WP_230673125.1. MetaNetX MNXR102307.
- ATP [cytosol] + H2O [cytosol] + 1,2-dihexadec-9-enoyl-sn-glycerol 3-phosphate [cytosol] -> ADP [cytosol] + H+ [cytosol] + 1,2-dihexadec-9-enoyl-sn-glycerol 3-phosphate [periplasm] + Phosphate [cytosol]. Phosphatidate transport via ABC system (n-C16:1, periplasm), encoded by WP_055784932.1 or WP_055786152.1 or WP_230673125.1. MetaNetX MNXR102308.
- ATP [cytosol] + H2O [cytosol] + 1,2-dioctadecanoyl-sn-glycerol 3-phosphate [cytosol] -> ADP [cytosol] + H+ [cytosol] + 1,2-dioctadecanoyl-sn-glycerol 3-phosphate [periplasm] + Phosphate [cytosol]. Phosphatidate transport via ABC system (n-C18:0, periplasm), encoded by WP_055784932.1 or WP_055786152.1 or WP_230673125.1. MetaNetX MNXR102309.
- ATP [cytosol] + H2O [cytosol] + 1,2-dioctadec-11-enoyl-sn-glycerol 3-phosphate [cytosol] -> ADP [cytosol] + H+ [cytosol] + 1,2-dioctadec-11-enoyl-sn-glycerol 3-phosphate [periplasm] + Phosphate [cytosol]. Phosphatidate transport via ABC system (n-C18:1, periplasm), encoded by WP_055784932.1 or WP_055786152.1 or WP_230673125.1. MetaNetX MNXR102310.
- ATP [cytosol] + H2O [cytosol] + Phosphatidylethanolamine (didodecanoyl, n-C12:0) [cytosol] -> ADP [cytosol] + H+ [cytosol] + Phosphatidylethanolamine (didodecanoyl, n-C12:0) [periplasm] + Phosphate [cytosol]. Phosphatidylethanolamine transport via ABC system (n-C12:0, periplasm), encoded by WP_055784932.1 or WP_055786152.1 or WP_230673125.1. MetaNetX MNXR102441.
- ATP [cytosol] + H2O [cytosol] + Phosphatidylethanolamine (ditetradec-7-enoyl, n-C14:1) [cytosol] -> ADP [cytosol] + H+ [cytosol] + Phosphatidylethanolamine (ditetradec-7-enoyl, n-C14:1) [periplasm] + Phosphate [cytosol]. Phosphatidylethanolamine transport via ABC system (n-C14:1, periplasm), encoded by WP_055784932.1 or WP_055786152.1 or WP_230673125.1. MetaNetX MNXR102443.
- ATP [cytosol] + H2O [cytosol] + Phosphatidylethanolamine (dihexadec-9enoyl, n-C16:1) [cytosol] -> ADP [cytosol] + H+ [cytosol] + Phosphatidylethanolamine (dihexadec-9enoyl, n-C16:1) [periplasm] + Phosphate [cytosol]. Phosphatidylethanolamine transport via ABC system (n-C16:1, periplasm), encoded by WP_055784932.1 or WP_055786152.1 or WP_230673125.1. MetaNetX MNXR102445.
- ATP [cytosol] + H2O [cytosol] + Phosphatidylglycerol (didodecanoyl, n-C12:0) [cytosol] -> ADP [cytosol] + H+ [cytosol] + Phosphatidylglycerol (didodecanoyl, n-C12:0) [periplasm] + Phosphate [cytosol]. Phosphatidylglycerol transport via ABC system (n-C12:0, periplasm), encoded by WP_055784932.1 or WP_055786152.1 or WP_230673125.1. MetaNetX MNXR102516.
- ATP [cytosol] + H2O [cytosol] + Phosphatidylglycerol (ditetradecanoyl, n-C14:0) [cytosol] -> ADP [cytosol] + H+ [cytosol] + Phosphatidylglycerol (ditetradecanoyl, n-C14:0) [periplasm] + Phosphate [cytosol]. Phosphatidylglycerol transport via ABC system (n-C14:0, periplasm), encoded by WP_055784932.1 or WP_055786152.1 or WP_230673125.1. MetaNetX MNXR102517.
- ATP [cytosol] + H2O [cytosol] + Phosphatidylglycerol (ditetradec-7-enoyl, n-C14:1) [cytosol] -> ADP [cytosol] + H+ [cytosol] + Phosphatidylglycerol (ditetradec-7-enoyl, n-C14:1) [periplasm] + Phosphate [cytosol]. Phosphatidylglycerol transport via ABC system (n-C14:1, periplasm), encoded by WP_055784932.1 or WP_055786152.1 or WP_230673125.1. MetaNetX MNXR102518.
- ATP [cytosol] + H2O [cytosol] + Phosphatidylglycerol (dihexadecanoyl, n-C16:0) [cytosol] -> ADP [cytosol] + H+ [cytosol] + Phosphatidylglycerol (dihexadecanoyl, n-C16:0) [periplasm] + Phosphate [cytosol]. Phosphatidylglycerol transport via ABC system (n-C16:0, periplasm), encoded by WP_055784932.1 or WP_055786152.1 or WP_230673125.1. MetaNetX MNXR102519.
- ATP [cytosol] + H2O [cytosol] + Phosphatidylglycerol (dihexadec-9-enoyl, n-C16:1) [cytosol] -> ADP [cytosol] + H+ [cytosol] + Phosphatidylglycerol (dihexadec-9-enoyl, n-C16:1) [periplasm] + Phosphate [cytosol]. Phosphatidylglycerol transport via ABC system (n-C16:1, periplasm), encoded by WP_055784932.1 or WP_055786152.1 or WP_230673125.1. MetaNetX MNXR102520.
- ATP [cytosol] + H2O [cytosol] + Phosphatidylglycerol (dioctadecanoyl, n-C18:0) [cytosol] -> ADP [cytosol] + H+ [cytosol] + Phosphatidylglycerol (dioctadecanoyl, n-C18:0) [periplasm] + Phosphate [cytosol]. Phosphatidylglycerol transport via ABC system (n-C18:0, periplasm), encoded by WP_055784932.1 or WP_055786152.1 or WP_230673125.1. MetaNetX MNXR102521.
- ATP [cytosol] + H2O [cytosol] + Phosphatidylglycerol (dioctadec-11-enoyl, n-C18:1) [cytosol] -> ADP [cytosol] + H+ [cytosol] + Phosphatidylglycerol (dioctadec-11-enoyl, n-C18:1) [periplasm] + Phosphate [cytosol]. Phosphatidylglycerol transport via ABC system (n-C18:1, periplasm), encoded by WP_055784932.1 or WP_055786152.1 or WP_230673125.1. MetaNetX MNXR102524.
- ATP [cytosol] + H2O [cytosol] + Phosphatidylglycerophosphate (didodecanoyl, n-C12:0) [cytosol] -> ADP [cytosol] + H+ [cytosol] + Phosphatidylglycerophosphate (didodecanoyl, n-C12:0) [periplasm] + Phosphate [cytosol]. Phosphatidylglycerophosphate transport via ABC system (n-C12:0, periplasm), encoded by WP_055784932.1 or WP_055786152.1 or WP_230673125.1. MetaNetX MNXR102550.
- ATP [cytosol] + H2O [cytosol] + Phosphatidylglycerophosphate (ditetradecanoyl, n-C14:0) [cytosol] -> ADP [cytosol] + H+ [cytosol] + Phosphatidylglycerophosphate (ditetradecanoyl, n-C14:0) [periplasm] + Phosphate [cytosol]. Phosphatidylglycerophosphate transport via ABC system (n-C14:0, periplasm), encoded by WP_055784932.1 or WP_055786152.1 or WP_230673125.1. MetaNetX MNXR102551.
- ATP [cytosol] + H2O [cytosol] + Phosphatidylglycerophosphate (ditetradec-7-enoyl, n-C14:1) [cytosol] -> ADP [cytosol] + H+ [cytosol] + Phosphatidylglycerophosphate (ditetradec-7-enoyl, n-C14:1) [periplasm] + Phosphate [cytosol]. Phosphatidylglycerophosphate transport via ABC system (n-C14:1, periplasm), encoded by WP_055784932.1 or WP_055786152.1 or WP_230673125.1. MetaNetX MNXR102552.
- ATP [cytosol] + H2O [cytosol] + Phosphatidylglycerophosphate (dihexadecanoyl, n-C16:0) [cytosol] -> ADP [cytosol] + H+ [cytosol] + Phosphatidylglycerophosphate (dihexadecanoyl, n-C16:0) [periplasm] + Phosphate [cytosol]. Phosphatidylglycerophosphate transport via ABC system (n-C16:0, periplasm), encoded by WP_055784932.1 or WP_055786152.1 or WP_230673125.1. MetaNetX MNXR102553.
- ATP [cytosol] + H2O [cytosol] + Phosphatidylglycerophosphate (dihexadec-9-enoyl, n-C16:1) [cytosol] -> ADP [cytosol] + H+ [cytosol] + Phosphatidylglycerophosphate (dihexadec-9-enoyl, n-C16:1) [periplasm] + Phosphate [cytosol]. Phosphatidylglycerophosphate transport via ABC system (n-C16:1, periplasm), encoded by WP_055784932.1 or WP_055786152.1 or WP_230673125.1. MetaNetX MNXR102554.
- ATP [cytosol] + H2O [cytosol] + Phosphatidylglycerophosphate (dioctadecanoyl, n-C18:0) [cytosol] -> ADP [cytosol] + H+ [cytosol] + Phosphatidylglycerophosphate (dioctadecanoyl, n-C18:0) [periplasm] + Phosphate [cytosol]. Phosphatidylglycerophosphate transport via ABC system (n-C18:0, periplasm), encoded by WP_055784932.1 or WP_055786152.1 or WP_230673125.1. MetaNetX MNXR102555.
- ATP [cytosol] + H2O [cytosol] + Phosphatidylglycerophosphate (dioctadec-11-enoyl, n-C18:1) [cytosol] -> ADP [cytosol] + H+ [cytosol] + Phosphatidylglycerophosphate (dioctadec-11-enoyl, n-C18:1) [periplasm] + Phosphate [cytosol]. Phosphatidylglycerophosphate transport via ABC system (n-C18:1, periplasm), encoded by WP_055784932.1 or WP_055786152.1 or WP_230673125.1. MetaNetX MNXR102558.
- ATP [cytosol] + H2O [cytosol] + L-Prolinylglycine [periplasm] -> ADP [cytosol] + H+ [cytosol] + Phosphate [cytosol] + L-Prolinylglycine [cytosol]. L-Prolinylglycine (Pro-Gly) transport via ABC system (periplasm), encoded by (WP_055786924.1 and WP_055789716.1 and WP_055792836.1) or (WP_055786924.1 and WP_055792836.1 and WP_082480967.1) or (WP_055786921.1 and WP_055786924.1 and WP_055792836.1 and WP_082480967.1) or (WP_055786921.1 and WP_055786924.1 and WP_055792836.1 and WP_055792838.1 and WP_082480967.1). MetaNetX MNXR103190.
- ATP [cytosol] + H2O [cytosol] + L-Proline [periplasm] -> ADP [cytosol] + H+ [cytosol] + Phosphate [cytosol] + L-Proline [cytosol]. L-proline transport via ABC system (periplasm), encoded by WP_055793601.1 or WP_230674052.1 or (WP_055787414.1 and WP_055787436.1 and WP_055787440.1 and WP_055787442.1 and WP_082480991.1). Rhea 29815, 29816; MetaNetX MNXR103210.
- ATP [cytosol] + H2O [cytosol] + Putrescine [periplasm] -> ADP [cytosol] + H+ [cytosol] + Phosphate [cytosol] + Putrescine [cytosol]. Putrescine transport via ABC system (periplasm) (EC 3.6.3.31), encoded by WP_055794670.1 or WP_082480939.1 or (WP_055794668.1 and WP_055794670.1) or (WP_055794668.1 and WP_055794670.1 and WP_200919693.1). Rhea 29995, 29996; MetaNetX MNXR103338.
- H+ [periplasm] + Putrescine [periplasm] -> H+ [cytosol] + Putrescine [cytosol]. Putrescine transport in via proton symport, encoded by WP_055785521.1 or WP_055789183.1. Rhea 28891, 28892; MetaNetX MNXR103340.
- 3 Hydroxydodecanoic 6 en acid [periplasm] <-> 3 Hydroxydodecanoic 6 en acid [cytosol]. R 3 Hydroxy acid transport diffusion C121d6   periplasm, no gene assigned.
- 3 Hydroxydodecanoic 5 en acid [periplasm] <-> 3 Hydroxydodecanoic 5 en acid [cytosol]. R 3 Hydroxy acid transport diffusion C121   periplasm, no gene assigned.
- 3 hydroxyheptanoic acid [periplasm] <-> 3 hydroxyheptanoic acid [cytosol]. R 3 Hydroxy acid transport diffusion C70   periplasm, no gene assigned.
- 3 Hydroxy 5 phenylpentanoic acic [periplasm] <-> 3 Hydroxy 5 phenylpentanoic acic [cytosol]. R 3 Hydroxyphenyl acid transport diffusion C50   periplasm, no gene assigned.
- 3 Hydroxy 6 phenylhexanoic acid [periplasm] <-> 3 Hydroxy 6 phenylhexanoic acid [cytosol]. R 3 Hydroxyphenyl acid transport diffusion C60   periplasm, no gene assigned.
- 3 Hydroxy 7 phenylheptanoic acid [periplasm] <-> 3 Hydroxy 7 phenylheptanoic acid [cytosol]. R 3 Hydroxyphenyl acid transport diffusion C70   periplasm, no gene assigned.
- 3 Hydroxy 8 phenyloctanoic acid [periplasm] <-> 3 Hydroxy 8 phenyloctanoic acid [cytosol]. R 3 Hydroxyphenyl acid transport diffusion C80   periplasm, no gene assigned.
- 3 Hydroxy 4 acetylthiobutanoic acid [periplasm] <-> 3 Hydroxy 4 acetylthiobutanoic acid [cytosol]. R 3 Hydroxyacetylthio acid transport diffusion C40   periplasm, no gene assigned.
- ATP [cytosol] + H2O [cytosol] + D-Ribose [periplasm] -> ADP [cytosol] + H+ [cytosol] + Phosphate [cytosol] + D-Ribose [cytosol]. D-ribose transport via ABC system (periplasm) (EC 3.6.3.17), encoded by WP_082480962.1 or (WP_055786124.1 and WP_055789692.1) or (WP_055786545.1 and WP_055788757.1) or (WP_055784966.1 and WP_055785595.1 and WP_082480962.1) or (WP_055785269.1 and WP_055789685.1 and WP_082480962.1) or (WP_055785595.1 and WP_055789685.1 and WP_082480962.1) or (WP_055785612.1 and WP_055785615.1 and WP_055785623.1) or (WP_055785615.1 and WP_055785620.1 and WP_055789538.1) or (WP_055784729.1 and WP_055785612.1 and WP_055785615.1 and WP_055785620.1) or (WP_055785612.1 and WP_055785615.1 and WP_055785620.1 and WP_055785623.1). Rhea 29903, 29904; MetaNetX MNXR104034.
- ATP [cytosol] + H2O [cytosol] + Salmochelin-S4 [cytosol] -> ADP [cytosol] + H+ [cytosol] + Phosphate [cytosol] + Salmochelin-S4 [periplasm]. Salmochelin S4 transport via ABC system periplasm, encoded by WP_055787528.1. MetaNetX MNXR104260.
- L-Serine [cytosol] -> L-Serine [periplasm]. L-serine export via facilitated transport, encoded by WP_055786291.1.
- ATP [cytosol] + H2O [cytosol] + Sulfite [periplasm] -> ADP [cytosol] + H+ [cytosol] + Phosphate [cytosol] + Sulfite [cytosol]. Sulfite transport via ABC system (periplasm), encoded by WP_055785974.1. MetaNetX MNXR104458.
- ATP [cytosol] + H2O [cytosol] + Spermidine [periplasm] -> ADP [cytosol] + H+ [cytosol] + Phosphate [cytosol] + Spermidine [cytosol]. Spermidine transport via ABC system (periplasm) (EC 3.6.3.31), encoded by WP_055794670.1 or WP_082480939.1 or (WP_055794668.1 and WP_055794670.1) or (WP_055794668.1 and WP_055794670.1 and WP_200919693.1). Rhea 29999, 30000; MetaNetX MNXR104494.
- Thiocyanate [periplasm] <-> Thiocyanate [cytosol]. Thiocyanate transport via diffusion  periplasm to periplasm, spontaneous (no gene).
- H+ [periplasm] + Thymidine [periplasm] -> H+ [cytosol] + Thymidine [cytosol]. Thymidine transport in via proton symport (periplasm), no gene assigned. Rhea 29955, 29956; MetaNetX MNXR104818.
- 2 4 6 Trinitrotoluene [periplasm] -> 2 4 6 Trinitrotoluene [cytosol]. Trinitrotoluene transport via diffusion  periplasm to cytosol  irreversible, no gene assigned.
- Toluene [periplasm] -> Toluene [cytosol]. Toluene transport via diffusion, no gene assigned. MetaNetX MNXR104917.
- H+ [periplasm] + Tetracycline [periplasm] -> H+ [cytosol] + Tetracycline [cytosol]. Tetracycline transport, no gene assigned.
- Urea [periplasm] <-> Urea [cytosol]. Urea transport via facilitate diffusion (periplasm), encoded by WP_200930997.1. Rhea 32799, 32800; MetaNetX MNXR105156.
- ATP [cytosol] + H2O [cytosol] + L-Valine [periplasm] -> ADP [cytosol] + H+ [cytosol] + Phosphate [cytosol] + L-Valine [cytosol]. L-valine transport via ABC system (periplasm), encoded by WP_230674052.1. Rhea 29803, 29804; MetaNetX MNXR105187.
- H+ [periplasm] + Vanillate [periplasm] -> H+ [cytosol] + Vanillate [cytosol]. Vanillateproton symport transport, encoded by WP_055793667.1. MetaNetX MNXR105192.
- ATP [cytosol] + H2O [cytosol] + D-Xylose [periplasm] -> ADP [cytosol] + H+ [cytosol] + Phosphate [cytosol] + D-Xylose [cytosol]. D-xylose transport via ABC system (periplasm), encoded by WP_055791160.1 and WP_055791163.1 and WP_055794000.1. Rhea 29899, 29900; MetaNetX MNXR105268.
- H+ [periplasm] + Potassium [periplasm] + Zinc [cytosol] -> H+ [cytosol] + Potassium [cytosol] + Zinc [periplasm]. Zinc transport out via antiport (periplasm), encoded by WP_055785411.1. MetaNetX MNXR105279.
- ATP [cytosol] + H2O [cytosol] + (2R,4S)-2-methyl-2,3,3,4-tetrahydroxytetrahydrofuran [periplasm] -> ADP [cytosol] + H+ [cytosol] + (2R,4S)-2-methyl-2,3,3,4-tetrahydroxytetrahydrofuran [cytosol] + Phosphate [cytosol]. Autoinducer-2 ABC transporter, encoded by WP_055786545.1 and WP_055786547.1 and WP_055786551.1.
- (2R,4S)-2-methyl-2,3,3,4-tetrahydroxytetrahydrofuran [cytosol] -> (2R,4S)-2-methyl-2,3,3,4-tetrahydroxytetrahydrofuran [periplasm]. Quorum signal AI-2 exporter, encoded by WP_157603073.1.
- L-Arabinose [periplasm] + ATP [cytosol] + H2O [cytosol] -> ADP [cytosol] + L-Arabinose [cytosol] + H+ [cytosol] + Phosphate [cytosol]. L-arabinose transport via ABC system (periplasm) (EC 3.6.3.17), encoded by WP_055790055.1 or WP_082480962.1. MetaNetX MNXR95935.
- L-Arabinose [cytosol] + H+ [periplasm] -> L-Arabinose [periplasm] + H+ [cytosol]. L-arabinose transport via proton antiport (periplasm), encoded by WP_055785477.1 or WP_055787564.1. MetaNetX MNXR95937.
- ATP [cytosol] + Choline [periplasm] + H2O [cytosol] -> ADP [cytosol] + Choline [cytosol] + H+ [cytosol] + Phosphate [cytosol]. Choline transport via ABC system (periplasm), encoded by WP_055784712.1 or WP_055790688.1. Rhea 38715, 38716; MetaNetX MNXR96691.
- Choline [cytosol] + H+ [periplasm] -> Choline [periplasm] + H+ [cytosol]. Choline transport via proton antiport (periplasm), encoded by WP_055785535.1.
- Choline [periplasm] + Sodium [periplasm] -> Choline [cytosol] + Sodium [cytosol]. Choline  sodium cotransport, encoded by WP_055790890.1.
- ATP [cytosol] + Chromate [periplasm] + H2O [cytosol] -> ADP [cytosol] + Chromate [cytosol] + H+ [cytosol] + Phosphate [cytosol]. Chromate transport via ABC system (periplasm), encoded by WP_055785974.1. MetaNetX MNXR96912.
- Chromate [cytosol] + H+ [periplasm] -> Chromate [periplasm] + H+ [cytosol]. Chromate transport out via proton antiport (cytoplasm to periplasm), no gene assigned. MetaNetX MNXR96913.
- ATP [cytosol] + L-Cysteine [cytosol] + H2O [cytosol] -> ADP [cytosol] + L-Cysteine [periplasm] + H+ [cytosol] + Phosphate [cytosol]. L-cysteine export via ABC system (cytoplasm to periplasm) (EC 3.6.3.21), encoded by WP_055793225.1. Rhea 29783, 29784; MetaNetX MNXR97026.
- ATP [cytosol] + L-Cysteine [periplasm] + H2O [cytosol] -> ADP [cytosol] + L-Cysteine [cytosol] + H+ [cytosol] + Phosphate [cytosol]. L-cysteine uptake via ABC system (periplasm) (EC 3.6.3.21), encoded by (WP_055790820.1 and WP_055790824.1) or (WP_055790824.1 and WP_055793280.1). Rhea 29783, 29784; MetaNetX MNXR97025.
- L-Cysteine [cytosol] -> L-Cysteine [periplasm]. L-cysteine export via facilitated transport, encoded by WP_055786291.1. Rhea 29655, 29656; MetaNetX MNXR97029.
- D Arabinose [periplasm] + ATP [cytosol] + H2O [cytosol] -> ADP [cytosol] + D Arabinose [cytosol] + H+ [cytosol] + Phosphate [cytosol]. D-arabinose transport via ABC system (periplasm), encoded by WP_055790055.1 or WP_082480962.1. MetaNetX MNXR95934.
- D Arabinose [cytosol] + H+ [periplasm] -> D Arabinose [periplasm] + H+ [cytosol]. D-arabinose transport via proton antiport (periplasm), encoded by WP_055787564.1. MetaNetX MNXR97149.
- ATP [cytosol] + Glycine betaine [periplasm] + H2O [cytosol] -> ADP [cytosol] + Glycine betaine [cytosol] + H+ [cytosol] + Phosphate [cytosol]. Glycine betaine transport via ABC system (periplasm), encoded by WP_055784712.1 or WP_055790688.1 or WP_230674084.1. Rhea 32783, 32784; MetaNetX MNXR100314.
- Glycine betaine [cytosol] + H+ [periplasm] -> Glycine betaine [periplasm] + H+ [cytosol]. Glycine betaine transport via proton antiport (periplasm), encoded by WP_055785535.1.
- Glycine betaine [periplasm] + Sodium [periplasm] -> Glycine betaine [cytosol] + Sodium [cytosol]. Betaine transport  sodium symport, encoded by WP_055790890.1.
- ATP [cytosol] + Reduced glutathione [cytosol] + H2O [cytosol] -> ADP [cytosol] + Reduced glutathione [periplasm] + H+ [cytosol] + Phosphate [cytosol]. Glutathione export via ABC system (cytoplasm to periplasm), encoded by WP_055793225.1. Rhea 29787, 29788; MetaNetX MNXR100447.
- ATP [cytosol] + Reduced glutathione [periplasm] + H2O [cytosol] -> ADP [cytosol] + Reduced glutathione [cytosol] + H+ [cytosol] + Phosphate [cytosol]. Reduced glutathione via ABC system (periplasm), encoded by WP_055786729.1 and WP_055792829.1 and WP_082480967.1 and WP_230671999.1. Rhea 29787, 29788; MetaNetX MNXR100448.
- ATP [cytosol] + H2O [cytosol] + L-Isoleucine [periplasm] -> ADP [cytosol] + H+ [cytosol] + L-Isoleucine [cytosol] + Phosphate [cytosol]. L-isoleucine transport via ABC system (periplasm), encoded by WP_230674052.1. Rhea 29819, 29820; MetaNetX MNXR100821.
- H+ [periplasm] + L-Isoleucine [cytosol] -> H+ [cytosol] + L-Isoleucine [periplasm]. L-isoleucine transport out via proton antiport (periplasm), no gene assigned.
- ATP [cytosol] + H2O [cytosol] + L-Threonine [periplasm] -> ADP [cytosol] + H+ [cytosol] + Phosphate [cytosol] + L-Threonine [cytosol]. L-threonine transport via ABC system (periplasm), no gene assigned. MetaNetX MNXR104849.
- H+ [periplasm] + L-Threonine [cytosol] -> H+ [cytosol] + L-Threonine [periplasm]. L-threonine efflux transport via proton antiport (periplasm), encoded by WP_055786645.1 or WP_200930964.1. Rhea 28995, 28996; MetaNetX MNXR104851.
- H+ [periplasm] + Uracil [periplasm] -> H+ [cytosol] + Uracil [cytosol]. Uracil transport in via proton symport (periplasm), encoded by WP_055790279.1. Rhea 29239, 29240; MetaNetX MNXR105148.
- Uracil [cytosol] -> Uracil [periplasm]. Uracil export via facillitated diffusion (periplasm), no gene assigned.